One subsystem of bin39.mdl (vicru93/Community-scale-metabolic-modelling-in-AD), a genome-scale metabolic model of an organism or community that the file does not name: 13 reactions and 34 genes.
The model file names no subsystems; reactions are grouped by the subsystem or pathway that their identifiers have in BiGG, VMH, KEGG or MetaCyc, so a group may be only a fragment of its pathway.

reaction | equation | compartment | EC | gene rule | PMID
Cadmium-translocating P-type ATPase | H2O [cytosol] + ATP [cytosol] + Cd2+ [cytosol] → ADP [cytosol] + Phosphate [cytosol] + H+ [cytosol] + Cd2+ [extracellular space] | several | 3.6.3.3, 3.6.3.46 | bin39.fa_assembly.RAST.CDS.2948 and bin39.fa_assembly.RAST.CDS.1574 and bin39.fa_assembly.RAST.CDS.1575 and bin39.fa_assembly.RAST.CDS.1644 | -
nickel transport via ABC system | H2O [cytosol] + ATP [cytosol] + Ni2+ [extracellular space] → ADP [cytosol] + Phosphate [cytosol] + H+ [cytosol] + Ni2+ [cytosol] | several | 3.6.3.24 | bin39.fa_assembly.RAST.CDS.2875_mRNA and bin39.fa_assembly.RAST.CDS.2875 | -
phosphate-transporting ATPase | H2O [cytosol] + ATP [cytosol] + Phosphate [extracellular space] → ADP [cytosol] + 2 Phosphate [cytosol] + H+ [cytosol] | several | 3.6.3.27, 7.3.2.1 | (bin39.fa_assembly.RAST.CDS.2810_mRNA and bin39.fa_assembly.RAST.CDS.3688 and bin39.fa_assembly.RAST.CDS.3688_mRNA and bin39.fa_assembly.RAST.CDS.3267_mRNA and bin39.fa_assembly.RAST.CDS.3266 and bin39.fa_assembly.RAST.CDS.3266_mRNA and bin39.fa_assembly.RAST.CDS.2810 and bin39.fa_assembly.RAST.CDS.3267) or (bin39.fa_assembly.RAST.CDS.991_mRNA and bin39.fa_assembly.RAST.CDS.991 and bin39.fa_assembly.RAST.CDS.1374 and bin39.fa_assembly.RAST.CDS.2085 and bin39.fa_assembly.RAST.CDS.2084 and bin39.fa_assembly.RAST.CDS.2084_mRNA and bin39.fa_assembly.RAST.CDS.1374_mRNA and bin39.fa_assembly.RAST.CDS.2085_mRNA and bin39.fa_assembly.RAST.CDS.1523 and bin39.fa_assembly.RAST.CDS.1523_mRNA) | -
zinc transport via ABC system | H2O [cytosol] + ATP [cytosol] + Zn2+ [extracellular space] → ADP [cytosol] + Phosphate [cytosol] + Zn2+ [cytosol] + H+ [cytosol] | several | 3.A.1.15.-, 7.2.2.s | bin39.fa_assembly.RAST.CDS.764 and bin39.fa_assembly.RAST.CDS.764_mRNA and bin39.fa_assembly.RAST.CDS.762_mRNA and bin39.fa_assembly.RAST.CDS.763_mRNA and bin39.fa_assembly.RAST.CDS.762 and bin39.fa_assembly.RAST.CDS.763 | -
Inorganic phosphate transporter | Phosphate [cytosol] + H+ [cytosol] → Phosphate [extracellular space] + H+ [extracellular space] | several | 2.A.20.-.- | bin39.fa_assembly.RAST.CDS.2827_mRNA and bin39.fa_assembly.RAST.CDS.2827 | -
magnesium transport in/out via permease (no H+) | Mg [cytosol] ⇌ Mg [extracellular space] | several | 1.A.35.-.- | bin39.fa_assembly.RAST.CDS.1538 and bin39.fa_assembly.RAST.CDS.1538_mRNA | -
cobalt (Co+2) transport via diffusion (extracellular to periplasm) | Co2+ [cytosol] ⇌ Co2+ [extracellular space] | several | - | bin39.fa_assembly.RAST.CDS.1538 and bin39.fa_assembly.RAST.CDS.1538_mRNA | -
Mercury (Hg+2) ABC transporter (periplasm) | H2O [cytosol] + ATP [cytosol] + Hg2+ [cytosol] → ADP [cytosol] + Phosphate [cytosol] + H+ [cytosol] + Hg2+ [extracellular space] | several | - | bin39.fa_assembly.RAST.CDS.2948 and bin39.fa_assembly.RAST.CDS.1574 and bin39.fa_assembly.RAST.CDS.1575 and bin39.fa_assembly.RAST.CDS.1644 | -
ATP phosphohydrolase (ferric-ion-transporting) | H2O [cytosol] + ATP [cytosol] + fe3 [extracellular space] → ADP [cytosol] + Phosphate [cytosol] + H+ [cytosol] + fe3 [cytosol] | several | 3.6.3.30 | - | -
enterobactin Fe(III) binding (spontaneous) | Enterobactin + fe3 ⇌ Fe-enterochlin | extracellular space | - | - | -
nitric oxide transport via diffusion (extracellular to periplasm) | NO [cytosol] ⇌ NO [extracellular space] | several | - | - | -
nitrious oxide transport via diffusion (extracellular to periplasm) | Nitrous oxide [cytosol] ⇌ Nitrous oxide [extracellular space] | several | - | - | -
Chloride/proton antiport | H+ [cytosol] + 2 Cl- [extracellular space] → H+ [extracellular space] + 2 Cl- [cytosol] | several | - | - | -

Genes: bin39.fa_assembly.RAST.CDS.2948, bin39.fa_assembly.RAST.CDS.1574, bin39.fa_assembly.RAST.CDS.1575, bin39.fa_assembly.RAST.CDS.1644, bin39.fa_assembly.RAST.CDS.2875_mRNA, bin39.fa_assembly.RAST.CDS.2875, bin39.fa_assembly.RAST.CDS.2810_mRNA, bin39.fa_assembly.RAST.CDS.3688, bin39.fa_assembly.RAST.CDS.3688_mRNA, bin39.fa_assembly.RAST.CDS.3267_mRNA, bin39.fa_assembly.RAST.CDS.3266, bin39.fa_assembly.RAST.CDS.3266_mRNA, bin39.fa_assembly.RAST.CDS.2810, bin39.fa_assembly.RAST.CDS.3267, bin39.fa_assembly.RAST.CDS.991_mRNA, bin39.fa_assembly.RAST.CDS.991, bin39.fa_assembly.RAST.CDS.1374, bin39.fa_assembly.RAST.CDS.2085, bin39.fa_assembly.RAST.CDS.2084, bin39.fa_assembly.RAST.CDS.2084_mRNA, bin39.fa_assembly.RAST.CDS.1374_mRNA, bin39.fa_assembly.RAST.CDS.2085_mRNA, bin39.fa_assembly.RAST.CDS.1523, bin39.fa_assembly.RAST.CDS.1523_mRNA, bin39.fa_assembly.RAST.CDS.764, bin39.fa_assembly.RAST.CDS.764_mRNA, bin39.fa_assembly.RAST.CDS.762_mRNA, bin39.fa_assembly.RAST.CDS.763_mRNA, bin39.fa_assembly.RAST.CDS.762, bin39.fa_assembly.RAST.CDS.763, bin39.fa_assembly.RAST.CDS.2827_mRNA, bin39.fa_assembly.RAST.CDS.2827, bin39.fa_assembly.RAST.CDS.1538, bin39.fa_assembly.RAST.CDS.1538_mRNA

Subsystem: Inorganic Ion Transport and Metabolism